One subsystem of Gut microbiome atlas model msp_0043, a genome-scale metabolic model of Bacteroides coprocola (metagenomic species pangenome msp_0043): 27 reactions.
The model file names no subsystems; reactions are grouped by the subsystem or pathway that their identifiers have in BiGG, VMH, KEGG or MetaCyc, so a group may be only a fragment of its pathway.

reaction | equation | compartment | EC | gene rule | PMID
ATP:L-aspartate 4-phosphotransferase | ATP + L-Aspartate + H+ <-> ADP + 4-Phospho-L-aspartate | cytosol | 2.7.2.4 | - | -
L-Aspartate-4-semialdehyde:NADP+ oxidoreductase (phosphorylating) | NADP + Phosphate + L-Aspartate4-semialdehyde <-> NADPH + 4-Phospho-L-aspartate | cytosol | 1.2.1.11 | - | -
L-O-Phosphoserine phosphohydrolase | H2O + phosphoserine -> Phosphate + L-Serine + H+ | cytosol | 3.1.3.3 | - | -
L-serine ammonia-lyase | L-Serine -> NH3 + Pyruvate | cytosol | 4.2.1.13, 4.3.1.15, 4.3.1.17, 4.3.1.19 | - | -
L-Serine:pyruvate aminotransferase | Pyruvate + L-Serine <-> L-Alanine + Hydroxypyruvate | cytosol | 2.6.1.51 | - | -
L-Serine:glyoxylate aminotransferase | Glyoxalate + L-Serine <-> Glycine + Hydroxypyruvate | cytosol | 2.6.1.45 | - | -
Glycine:2-oxoglutarate aminotransferase | 2-Oxoglutarate + Glycine <-> L-Glutamate + Glyoxalate | cytosol | 2.6.1.4 | - | -
3-Phosphoserine:2-oxoglutarate aminotransferase | 2-Oxoglutarate + phosphoserine <-> L-Glutamate + 3-Phosphonooxypyruvate | cytosol | 2.6.1.52 | - | -
L-2,4-diaminobutyrate:2-oxoglutarate 4-aminotransferase | L-Glutamate + L-Aspartate4-semialdehyde <-> 2-Oxoglutarate + L-2,4-Diaminobutyrate | cytosol | 2.6.1.76 | - | -
L-2,4-diaminobutanoate carboxy-lyase | H+ + L-2,4-Diaminobutyrate -> CO2 + 1,3-Propanediamine | cytosol | 4.1.1.86 | - | -
3-Phospho-D-glycerate:NAD+ 2-oxidoreductase | NADH + H+ + 3-Phosphonooxypyruvate -> NAD + 3-Phosphoglycerate | cytosol | 1.1.1.95 | - | -
L-Threonine acetaldehyde-lyase | Glycine + Acetaldehyde -> L-Threonine | cytosol | 4.1.2.5 | - | -
5,10-Methylenetetrahydrofolate:glycine hydroxymethyltransferase | H2O + Glycine + 5-10-Methylenetetrahydrofolate <-> L-Serine + Tetrahydrofolate | cytosol | 2.1.2.1 | - | -
L-Serine hydro-lyase (adding indoleglycerol-phosphate) | L-Serine + Indoleglycerol phosphate -> H2O + L-Tryptophan + Glyceraldehyde3-phosphate | cytosol | 4.2.1.20 | - | -
CDPdiacylglycerol:L-serine 3-O-phosphatidyltransferase | L-Serine + CDP-diacylglycerol -> CMP + H+ + ps_BS | cytosol | 2.7.8.8 | - | -
S-aminomethyldihydrolipoylprotein:(6S)-tetrahydrofolate | Tetrahydrofolate + S-Aminomethyldihydrolipoylprotein <-> NH3 + 5-10-Methylenetetrahydrofolate + Dihydrolipolprotein | cytosol | 2.1.2.10 | - | -
dihydrolipoylprotein:NAD+ oxidoreductase | NAD + Dihydrolipolprotein <-> NADH + H+ + Lipoylprotein | cytosol | 1.8.1.4 | - | -
glycine:lipoylprotein oxidoreductase (decarboxylating and | Glycine + H+ + Lipoylprotein -> CO2 + S-Aminomethyldihydrolipoylprotein | cytosol | 1.4.4.2 | - | -
D-Glycerate:NADP+ 2-oxidoreductase | NADH + H+ + Hydroxypyruvate -> NAD + Glycerate | cytosol | 1.1.1.26, 1.1.1.29, 1.1.1.81 | - | -
D-Glycerate:NADP+ 2-oxidoreductase | NADPH + H+ + Hydroxypyruvate -> NADP + Glycerate | cytosol | 1.1.1.79, 1.1.1.81 | - | -
Sarcosine:oxygen oxidoreductase (demethylating) | H2O + O2 + Sarcosine -> H2O2 + Glycine + Formaldehyde | cytosol | 1.5.3.1 | - | -
L-Threonine:NAD+ oxidoreductase | NADH + H+ + L-2-Amino-acetoacetate -> NAD + L-Threonine | cytosol | 1.1.1.103 | - | -
L-Homoserine:NAD+ oxidoreductase | NADH + H+ + L-Aspartate4-semialdehyde -> NAD + L-Homoserine | cytosol | 1.1.1.3 | - | -
ATP:L-homoserine O-phosphotransferase | ATP + L-Homoserine -> ADP + O-Phospho-L-homoserine | cytosol | 2.7.1.39 | - | -
O-Phospho-L-homoserine phospho-lyase (adding water) | H2O + O-Phospho-L-homoserine -> Phosphate + H+ + L-Threonine | cytosol | 4.2.3.1, 4.2.99.2 | - | -
L-Homoserine:NADP+ oxidoreductase | NADPH + H+ + L-Aspartate4-semialdehyde -> NADP + L-Homoserine | cytosol | 1.1.1.3 | - | -
L-Allothreonine acetaldehyde-lyase | L-Allothreonine -> Glycine + Acetaldehyde | cytosol | 4.1.2.5 | - | -

Subsystem: Glycine, serine and threonine metabolism